One subsystem of 997890.6 (emmamglass/ProbioticsAndWomensHealth), a genome-scale metabolic model of Bacteroides uniformis CL03T12C37: 6 reactions and 6 genes.
The model file names no subsystems; reactions are grouped by the subsystem or pathway that their identifiers have in BiGG, VMH, KEGG or MetaCyc, so a group may be only a fragment of its pathway.
Identifiers like bfr:BF1290 are KEGG genes, often of other species, which seem to stand in for this genome's matching genes.

1. primary_alcohol:NAD+ oxidoreductase, EC 1.1.1.1, 1.1.1.71
   1-Alcohol + NAD <=> RCHO + NADH + H+  (cytosol)
   Genes: bfr:BF1290

2. Butanoyl-CoA:oxygen 2-oxidoreductase, EC 1.3.3.6, 1.3.8.1, 1.3.99.-
   FAD + Butyryl-CoA <=> Crotonyl-CoA + FADH2  (cytosol)
   Genes: fnu:FN1424 or laj:A0128_11770 or dml:Dmul_11600

3. Lauroyl-CoA:(acceptor) 2,3-oxidoreductase, EC 1.3.3.6, 1.3.99.-, 1.3.99.13
   (2E)-Dodecenoyl-CoA + FADH2 => Lauroyl-CoA + FAD  (cytosol)
   Genes: laj:A0128_11770 or dml:Dmul_11600

4. Octanoyl-CoA:oxygen 2-oxidoreductase, EC 1.3.3.6, 1.3.99.-, 1.3.99.13
   (2E)-Octenoyl-CoA + FADH2 => Octanoyl-CoA + FAD  (cytosol)
   Genes: laj:A0128_11770 or dml:Dmul_11600

5. Decanoyl-CoA:(acceptor) 2,3-oxidoreductase, EC 1.3.3.6, 1.3.99.-, 1.3.99.13
   (2E)-Decenoyl-CoA + FADH2 => Decanoyl-CoA + FAD  (cytosol)
   Genes: laj:A0128_11770 or dml:Dmul_11600

6. Long-Chain-3-Hydroxyacyl-Coa Dehydrogenase, EC 1.1.1.211, 1.1.1.35
   (S)-3-Hydroxybutyryl-CoA + NAD <=> Acetoacetyl-CoA + NADH + H+  (cytosol)
   Genes: alti:ALE3EI_1941 or fcf:FNFX1_1475

Genes: bfr:BF1290, fnu:FN1424, laj:A0128_11770, dml:Dmul_11600, alti:ALE3EI_1941, fcf:FNFX1_1475

Subsystem: Fatty Acid Degradation